One subsystem of Model Exported from COBRA Toolbox (emilpaulitz/PCM), a genome-scale metabolic model of an organism or community that the file does not name: 12 reactions and 30 genes.

1. 2-phospho-D-glycerate hydro-lyase (phosphoenolpyruvate-forming), EC 4.2.1.11
   2-Phosphoglycerate ⇌ H2O, water + Phosphoenolpyruvate  (chloroplast)
   Genes: EPI10_003659

2. ATP:pyruvate,water phosphotransferase, EC 2.7.9.2
   H2O, water + Adenosine 5-triphosphate + Pyruvate → Orthophosphate + Adenosine 5-monophosphate + Phosphoenolpyruvate + 2 H+, proton  (chloroplast)
   Genes: GRMZM2G412611_T01.CDS
   Note: Evidence and GPR from Uniprot or BRENDA

3. Pyr kinase, EC 2.7.1.40
   Adenosine 5-diphosphate + Phosphoenolpyruvate + H+, proton → Adenosine 5-triphosphate + Pyruvate  (chloroplast)
   Genes: (At1g32440 and At3g22960) or (At3g22960 and At5g52920)

4. Acetate:CoA ligase (AMP-forming), EC 6.2.1.1
   Adenosine 5-triphosphate + CoA + Acetate → Diphosphate, Pyrophosphate + Adenosine 5-monophosphate + [FA0705] CoA 2:0 [Acetyl coenzyme A]  (chloroplast)
   Genes: lcl_SMMG02000008.1_prot_KAA3464613.1_72 or lcl_SMMG02000008.1_prot_KAA3464614.1_73

5. ATP:D-fructose-6-phosphate 1-phosphotransferase, EC 2.7.1.11
   Adenosine 5-triphosphate + H+, proton + D-Fructose 6-phosphate → Adenosine 5-diphosphate + Fructose 1,6-bisphosphate  (chloroplast)
   Genes: EPI10_011133 or EPI10_012815 or lcl_SMMG02000010.1_prot_KAA3458170.1_1431 or lcl_SMMG02000011.1_prot_KAA3457363.1_273

6. pyruvate:pyruvate acetaldehydetransferase (decarboxylating);, EC 2.2.1.6
   2 Pyruvate + H+, proton → CO2, carbon dioxide + 2-Acetolactate  (chloroplast)
   Genes: lcl_SMMG02000002.1_prot_KAA3485578.1_3554

7. (S)-lactate:NAD+ oxidoreductase, EC 1.1.1.27
   NAD+ + (S)-Lactate ⇌ NADH + Pyruvate + 2 H+, proton  (chloroplast)
   Genes: Potri.003G111200 or Potri.001G122400
   Note: Evidence and GPR from Uniprot or BRENDA

8. alpha-D-Glucose 1-phosphate 1,6-phosphomutase, EC 5.4.2.2
   2 H+, proton + Glucose 1-phosphate ⇌ alpha-D-Glucose 6-phosphate  (chloroplast)
   Genes: EPI10_026529 or lcl_SMMG02000009.1_prot_KAA3459805.1_164

9. enzyme N6-(dihydrolipoyl)lysine:NAD+ oxidoreductase, EC 1.8.1.4
   NAD+ + Enzyme N6-(dihydrolipoyl)lysine ⇌ NADH + H+, proton + Enzyme N6-(lipoyl)lysine  (chloroplast)
   Genes: lcl_SMMG02000004.1_prot_KAA3478165.1_454 and lcl_SMMG02000002.1_prot_KAA3485216.1_3132 and (lcl_SMMG02000005.1_prot_KAA3476098.1_256 or lcl_SMMG02000011.1_prot_KAA3456386.1_1361) and lcl_SMMG02000004.1_prot_KAA3477475.1_1147

10. 2-(alpha-Hydroxyethyl)thiamine diphosphate:lipoamide, EC 1.2.4.1
   2-(alpha-Hydroxyethyl)thiamine diphosphate + Enzyme N6-(lipoyl)lysine ⇌ ThPP, Thiamine pyrophosphate + (R)-N6-(S8-acetyldihydrolipoyl)-L-lysine residue  (chloroplast)
   Genes: EPI10_005120 or EPI10_011936 or EPI10_012283 or EPI10_025392 or EPI10_027218 or lcl_SMMG02000004.1_prot_KAA3478106.1_513 or lcl_SMMG02000004.1_prot_KAA3478486.1_94

11. rxn00544, EC 4.1.1.1
   ThPP, Thiamine pyrophosphate + Acetaldehyde → 2-(alpha-Hydroxyethyl)thiamine diphosphate  (chloroplast)
   Note: Evidence and GPR from Uniprot or BRENDA

12. D-glyceraldehyde-3-phosphate aldose-ketose-isomerase, EC 5.3.1.1
   Glyceraldehyde 3-phosphate ⇌ Dihydroxyacetone phosphate  (chloroplast)
   Genes: EPI10_000791 or lcl_SMMG02000007.1_prot_KAA3465645.1_2533

Subsystem: Glycolysis / Gluconeogenesis